One subsystem of Gut microbiome atlas model msp_0337, a genome-scale metabolic model of [Eubacterium] sp. 38 16 & CAG:146 (metagenomic species pangenome msp_0337): 13 reactions.
The model file names no subsystems; reactions are grouped by the subsystem or pathway that their identifiers have in BiGG, VMH, KEGG or MetaCyc, so a group may be only a fragment of its pathway.

- NAD + Sorbitol <-> NADH + H+ + D-Fructose in the cytosol. D-Glucitol:NAD+ 2-oxidoreductase (EC 1.1.1.14, 1.1.1.15), no gene assigned.
- H+ + D-Fructose + Protein N-pros-phosphohistidine -> D-fructose-1-phosphate + Protein histidine in the cytosol. Protein-N(pai)-phosphohistidine:sugar N(pai)-phosphotransferase (EC 2.7.1.69), no gene assigned.
- ATP + D-fructose-1-phosphate -> ADP + D-fructose-1,6-bisphosphate in the cytosol. ATP:D-fructose-1-phosphate 6-phosphotransferase (EC 2.7.1.56), no gene assigned.
- D-fructose-1-phosphate -> Glycerone-phosphate + D-Glyceraldehyde in the cytosol. D-Fructose 1-phosphate D-glyceraldehyde-3-phosphate-lyase (EC 4.1.2.13), no gene assigned.
- L-Fuculose1-phosphate <-> Glycerone-phosphate + L-Lactaldehyde in the cytosol. L-Fuculose-1-phosphate lactaldehyde-lyase (EC 4.1.2.17), no gene assigned.
- GTP + D-Mannose1-phosphate <-> PPi + GDP-mannose in the cytosol. GTP:alpha-D-mannose-1-phosphate guanylyltransferase (EC 2.7.7.13), no gene assigned.
- GDP-mannose -> H2O + GDP-4-dehydro-D-rhamnose in the cytosol. GDPmannose 4,6-hydro-lyase (EC 4.2.1.47), no gene assigned.
- NADPH + H+ + GDP-4-dehydro-D-rhamnose -> NADP + GDP-L-fucose in the cytosol. GDP-L-fucose:NADP+ 4-oxidoreductase (3,5-epimerizing) (EC 1.1.1.271), no gene assigned.
- NADPH + H+ + L-Sorbose 1P -> NADP + Sorbitol 6-phosphate in the cytosol. rxn02313 (EC 1.1.1.-), no gene assigned.
- NAD + Sorbitol 6-phosphate <-> NADH + H+ + D-fructose-6-phosphate in the cytosol. D-sorbitol-6-phosphate:NAD 2-oxidoreductase (EC 1.1.1.140), no gene assigned.
- H+ + D-Mannose + Protein N-pros-phosphohistidine -> D-mannose-6-phosphate + Protein histidine in the cytosol. Protein-N(pai)-phosphohistidine:sugar N(pai)-phosphotransferase (EC 2.7.1.69), no gene assigned.
- H+ + D-Mannitol + Protein N-pros-phosphohistidine -> D-mannitol-1-phosphate + Protein histidine in the cytosol. Protein-N(pai)-phosphohistidine:sugar N(pai)-phosphotransferase (EC 2.7.1.69), no gene assigned.
- H+ + Sorbitol + Protein N-pros-phosphohistidine -> Sorbitol 6-phosphate + Protein histidine in the cytosol. Protein-N(pai)-phosphohistidine:sugar N(pai)-phosphotransferase (EC 2.7.1.69), no gene assigned.

Subsystem: Fructose and mannose metabolism